# Cardiolipin Biosynthesis CL(i-12:0/i-14:0/a-15:0/16:0) (SMP0390164)

Organism: Homo sapiens
Category: Metabolite Pathway / Metabolic

## Description
Cardiolipin (CL) is an important component of the inner mitochondrial membrane where it constitutes about 20% of the total lipid composition. It is essential for the optimal function of numerous enzymes that are involved in mitochondrial energy metabolism (Wikipedia). Cardiolipin biosynthesis occurs mainly in the mitochondria, but there also exists an alternative synthesis route for CDP-diacylglycerol that takes place in the endoplasmic reticulum. This second route may supplement this pathway. All membrane-localized enzymes are coloured dark green in the image. First, dihydroxyacetone phosphate (or glycerone phosphate) from glycolysis is used by the cytosolic enzyme glycerol-3-phosphate dehydrogenase [NAD(+)] to synthesize sn-glycerol 3-phosphate. Second, the mitochondrial outer membrane enzyme glycerol-3-phosphate acyltransferase esterifies an acyl-group to the sn-1 position of sn-glycerol 3-phosphate to form 1-acyl-sn-glycerol 3-phosphate (lysophosphatidic acid or LPA). Third, the enzyme 1-acyl-sn-glycerol-3-phosphate acyltransferase converts LPA into phosphatidic acid (PA or 1,2-diacyl-sn-glycerol 3-phosphate) by esterifying an acyl-group to the sn-2 position of the glycerol backbone. PA is then transferred to the inner mitochondrial membrane to continue cardiolipin synthesis. Fourth, magnesium-dependent phosphatidate cytidylyltransferase catalyzes the conversion of PA into CDP-diacylglycerol. Fifth, CDP-diacylglycerol--glycerol-3-phosphate 3-phosphatidyltransferase synthesizes phosphatidylglycerophosphate (PGP). Sixth, phosphatidylglycerophosphatase and protein-tyrosine phosphatase dephosphorylates PGP to form phosphatidylglycerol (PG). Last, cardiolipin synthase catalyzes the synthesis of cardiolipin by transferring a phosphatidyl group from a second CDP-diacylglycerol to PG. It requires a divalent metal cation cofactor.

## Proteins
Glycerol-3-phosphate dehydrogenase [NAD(+)], cytoplasmic (GPD1, P21695); 1-Acyl-sn-glycerol-3-phosphate acyltransferase epsilon (AGPAT5, Q9NUQ2); Phosphatidate cytidylyltransferase 2 (CDS2, O95674); CDP-diacylglycerol--glycerol-3-phosphate 3-phosphatidyltransferase, mitochondrial (PGS1, Q32NB8); Phosphatidylglycerophosphatase and protein-tyrosine phosphatase 1 (PTPMT1, Q8WUK0); Cardiolipin synthase (CRLS1, Q9UJA2); Glycerol-3-phosphate acyltransferase

## Genes in the diagram
GPAM

## Metabolites
CDP-DG(i-12:0/i-14:0); Coenzyme A; Cytidine monophosphate; Cytidine triphosphate; Dihydroxyacetone phosphate; Glycerol 3-phosphate; Hydrogen Ion; Isododecanoyl-CoA; Isotetradecanoyl-CoA; LysoPA(i-12:0/0:0); NAD; NADH; PA(i-12:0/i-14:0); PG(16:0/16:0); PGP(i-12:0/i-14:0); Phosphate; Pyrophosphate; Water

## Reactions among these elements
1. Dihydroxyacetone phosphate + NADH => Glycerol 3-phosphate + NAD; catalysed by Glycerol-3-phosphate dehydrogenase [NAD(+)], cytoplasmic (GPD1)
2. Isododecanoyl-CoA + Glycerol 3-phosphate => Coenzyme A + LysoPA(i-12:0/0:0); catalysed by Glycerol-3-phosphate acyltransferase (GPAM)
3. LysoPA(i-12:0/0:0) + Isotetradecanoyl-CoA => PA(i-12:0/i-14:0) + Coenzyme A; catalysed by 1-Acyl-sn-glycerol-3-phosphate acyltransferase epsilon (AGPAT5)
4. Cytidine triphosphate + PA(i-12:0/i-14:0) => Pyrophosphate + CDP-DG(i-12:0/i-14:0); catalysed by Phosphatidate cytidylyltransferase 2 (CDS2)
5. CDP-DG(i-12:0/i-14:0) + Glycerol 3-phosphate => PGP(i-12:0/i-14:0) + Cytidine monophosphate; catalysed by CDP-diacylglycerol--glycerol-3-phosphate 3-phosphatidyltransferase, mitochondrial (PGS1)

## References
PMID 16678169, PMID 21173190, PMID 22409430, PMID 18238778, PMID 24549054, PMID 7772607, PMID 14702039, PMID 17974005